A KEGG organism pathway
Organism: Methylobacterium sp. XJLW (Prokaryotes > Bacteria > Alphaproteobacteria > Methylobacterium)
Derived from the reference map by orthology, which does not show that the pathway is active here.
Only part of this genome's gene assignments is listed here.

Reactions:
  D-Ribulose 1-phosphate <=> Glycerone phosphate + Glycolaldehyde (R12696, EC 4.1.2.17). Catalysed by L-fuculose-phosphate aldolase: A3862_17825.

The pathway described above: Pentose and glucuronate interconversions - Methylobacterium sp. XJLW
KEGG pathway metx00040
Class: Metabolism > Carbohydrate metabolism
